Valine, leucine and isoleucine degradation in Gardnerella vaginalis
Subsystem of 2702.505 (emmamglass/bacterialvaginosis_interactions), a genome-scale metabolic model of Gardnerella vaginalis. It holds 4 reactions and 3 genes.
The model file names no subsystems; reactions are grouped by the subsystem or pathway that their identifiers have in BiGG, VMH, KEGG or MetaCyc, so a group may be only a fragment of its pathway.
Identifiers like gvh:HMPREF9231_0304 are KEGG genes, often of other species, which seem to stand in for this genome's matching genes.

1. Propionyl-Coa Carboxylase, EC 6.4.1.3
   Propionyl-CoA + H2CO3 + ATP -> D-methylmalonyl-CoA + ADP + Phosphate + H+  (cytosol)
   Genes: gvh:HMPREF9231_0304 or gvg:HMPREF0421_21230

2. Valine Transaminase, EC 2.6.1.42, 2.6.1.6
   L-Valine + 2-Oxoglutarate <-> 3-Methyl-2-oxobutanoate + L-Glutamate  (cytosol)
   Genes: gvg:HMPREF0421_20722

3. Isoleucine Transaminase, EC 2.6.1.42
   L-Isoleucine + 2-Oxoglutarate <-> 3MOP + L-Glutamate  (cytosol)
   Genes: gvg:HMPREF0421_20722

4. BRANCHED-CHAINAMINOTRANSFERLEU-RXN, EC 2.6.1.42, 2.6.1.6, 2.6.1.67
   L-Leucine + 2-Oxoglutarate <-> 4MOP + L-Glutamate  (cytosol)
   Genes: gvg:HMPREF0421_20722

Genes: gvh:HMPREF9231_0304, gvg:HMPREF0421_21230, gvg:HMPREF0421_20722